Oxidative Phosphorylation in an organism or community that the file does not name
Subsystem of NT5020 (franciscozorrilla/melanie_screen_GEMs), a genome-scale metabolic model of an organism or community that the file does not name. It holds 18 reactions and 25 genes.
The model file names no subsystems; reactions are grouped by the subsystem or pathway that their identifiers have in BiGG, VMH, KEGG or MetaCyc, so a group may be only a fragment of its pathway.

1. ATP synthase (four protons for one ATP) (periplasm), EC 3.6.3.14
   ADP [cytosol] + Phosphate [cytosol] + 4 H+ [periplasm] → ATP [cytosol] + 3 H+ [cytosol] + H2O [cytosol]
   Genes: (NC_014371_1_71 and NC_014371_1_78) or (NC_014371_1_71 and NC_014371_1_79) or (NC_014371_1_72 and NC_014371_1_78)

2. Calcium transport via ABC system, EC 3.6.3.8
   ATP [cytosol] + H2O [cytosol] + Calcium [extracellular space] → ADP [cytosol] + Calcium [cytosol] + H+ [cytosol] + Phosphate [cytosol]
   Genes: NC_014371_1_750

3. Cytochrome oxidase bd (ubiquinol-8: 2 protons)
   2 H+ [cytosol] + 0.5 O2 [cytosol] + Ubiquinol-8 [cytosol] → H2O [cytosol] + Ubiquinone-8 [cytosol] + 2 H+ [extracellular space]
   Genes: NC_014370_1_782 or (NC_014370_1_781 and NC_014370_1_782)

4. Cytochrome oxidase bd (ubiquinol-8: 2 protons) (periplasm)
   2 H+ [cytosol] + 0.5 O2 [cytosol] + Ubiquinol-8 [cytosol] → H2O [cytosol] + Ubiquinone-8 [cytosol] + 2 H+ [periplasm]
   Genes: NC_014370_1_781 or NC_014370_1_782 or (NC_014370_1_781 and NC_014370_1_782)

5. L-Lactate dehydrogenase (ubiquinone), EC 1.1.2.3
   L-Lactate + Ubiquinone-8 → Pyruvate + Ubiquinol-8  (cytosol)
   Genes: NC_014370_1_1333 or NC_014370_1_777 or (NC_014370_1_777 and NC_014370_1_778)

6. NADH dehydrogenase (ubiquinone-8 & 3 protons), EC 1.6.5.3
   4 H+ [cytosol] + NADH [cytosol] + Ubiquinone-8 [cytosol] → NAD+ [cytosol] + Ubiquinol-8 [cytosol] + 3 H+ [extracellular space]
   Genes: NC_014370_1_667

7. NADH dehydrogenase (ubiquinone-8 & 3 protons) (periplasm), EC 1.6.5.3
   4 H+ [cytosol] + NADH [cytosol] + Ubiquinone-8 [cytosol] → NAD+ [cytosol] + Ubiquinol-8 [cytosol] + 3 H+ [periplasm]
   Genes: NC_014370_1_667 or NC_014370_1_668

8. NADH dehydrogenase (ubiquinone-8 )
   H+ + NADH + Ubiquinone-8 → NAD+ + Ubiquinol-8  (cytosol)
   Genes: NC_014370_1_109 or NC_014370_1_675

9. Thioredoxin reductase (NADPH), EC 1.8.1.9
   H+ + NADPH + Oxidized thioredoxin → NADP+ + Reduced thioredoxin  (cytosol)
   Genes: NC_014370_1_1242 or NC_014370_1_455 or NC_014370_1_507 or NC_014370_1_809 or NC_014371_1_221 or (NC_014370_1_455 and NC_014371_1_221) or (NC_014370_1_507 and NC_014371_1_221) or (NC_014370_1_809 and NC_014371_1_221)

10. Cytochrome oxidase bd (menaquinol-8: 2 protons) (periplasm)
   2 H+ [cytosol] + Menaquinol 8 [cytosol] + 0.5 O2 [cytosol] → H2O [cytosol] + Menaquinone 8 [cytosol] + 2 H+ [periplasm]
   Genes: NC_014370_1_782 or (NC_014370_1_153 and NC_014370_1_781) or (NC_014370_1_781 and NC_014370_1_782)

11. L-Lactate dehydrogenase (menaquinone), EC 1.1.2.3
   L-Lactate + Menaquinone 8 → Menaquinol 8 + Pyruvate  (cytosol)
   Genes: NC_014370_1_1333 or NC_014370_1_777 or (NC_014370_1_777 and NC_014370_1_778)

12. NADH dehydrogenase (menaquinone-8 & 0 protons)
   H+ + Menaquinone 8 + NADH → Menaquinol 8 + NAD+  (cytosol)
   Genes: NC_014370_1_109

13. NADH dehydrogenase (menaquinone-8 & 3 protons) (periplasm), EC 1.6.5.3
   4 H+ [cytosol] + Menaquinone 8 [cytosol] + NADH [cytosol] → Menaquinol 8 [cytosol] + NAD+ [cytosol] + 3 H+ [periplasm]
   Genes: NC_014370_1_667 or (NC_014370_1_668 and NC_014370_1_669) or (NC_014370_1_667 and NC_014370_1_668 and NC_014370_1_669 and NC_014370_1_670 and NC_014370_1_671 and NC_014370_1_673 and NC_014370_1_674 and NC_014370_1_675)

14. NADH dehydrogenase (menaquinone-8 & 2 protons), EC 1.6.5.3
   3 H+ [cytosol] + Menaquinone 8 [cytosol] + NADH [cytosol] → Menaquinol 8 [cytosol] + NAD+ [cytosol] + 2 H+ [extracellular space]
   Genes: NC_014370_1_667

15. NADH dehydrogenase (demethylmenaquinone-8 & 3 protons) (periplasm), EC 1.6.5.3
   2-Demethylmenaquinone 8 [cytosol] + 4 H+ [cytosol] + NADH [cytosol] → 2-Demethylmenaquinol 8 [cytosol] + NAD+ [cytosol] + 3 H+ [periplasm]
   Genes: NC_014370_1_667

16. Trimethylamine N-oxide reductase (demethylmenaquinol 8)
   2-Demethylmenaquinol 8 [cytosol] + H+ [extracellular space] + Trimethylamine N-oxide [extracellular space] → 2-Demethylmenaquinone 8 [cytosol] + H2O [extracellular space] + Trimethylamine [extracellular space]

17. NADH dehydrogenase (demethylmenaquinone-8 & 2.8 protons), EC 1.6.5.3
   2-Demethylmenaquinone 8 [cytosol] + 3.8 H+ [cytosol] + NADH [cytosol] → 2-Demethylmenaquinol 8 [cytosol] + NAD+ [cytosol] + 2.8 H+ [extracellular space]
   Genes: NC_014370_1_667

18. NADH dehydrogenase (demethylmenaquinone-8 & 0 protons)
   2-Demethylmenaquinone 8 + H+ + NADH → 2-Demethylmenaquinol 8 + NAD+  (cytosol)
   Genes: NC_014370_1_109